Benzoate degradation in Rickettsia bellii (strain RML369-C)
Subsystem of Path2Models BMID000000140405, a genome-scale metabolic model of Rickettsia bellii (strain RML369-C). It holds 6 reactions and 3 genes.
The model assigns no subsystems; reactions are grouped by the KEGG pathway of their KEGG reaction, so a group may be only a fragment of its pathway. Arrows are two-way because the pipeline did not curate directions.

- CoA + acetoacetyl-CoA(4-) <-> 2 acetyl-CoA(4-) in the intracellular. Acetyl-CoA:acetyl-CoA C-acetyltransferase (EC 2.3.1.16, 2.3.1.9), encoded by RBE_0139.
- H(+) + NADH(2-) + acetyl-CoA(4-) <-> CoA + acetaldehyde + NAD(+) in the intracellular. acetaldehyde:NAD+ oxidoreductase (CoA-acetylating) (EC 1.2.1.10), no gene assigned.
- 2 H(+) + 3-carboxy-cis,cis-muconate(3-) <-> 3,4-dihydroxybenzoate + dioxygen in the intracellular. Protocatechuate:oxygen 3,4-oxidoreductase (decyclizing) (EC 1.13.11.3), encoded by RBE_0329 or MetaCyc_GJCY_335_MONOMER.
- H(+) + 3-carboxy-cis,cis-muconate(3-) <-> 2-(carboxylatomethyl)-5-oxo-2,5-dihydro-2-furoate(2-) in the intracellular. 2-Carboxy-2,5-dihydro-5-oxofuran-2-acetate lyase (decyclizing) (EC 5.5.1.2), no gene assigned.
- H(+) + 2-(carboxylatomethyl)-5-oxo-2,5-dihydro-2-furoate(2-) <-> CO(2) + 5-oxo-4,5-dihydro-2-furylacetate in the intracellular. 4-Carboxymuconolactone carboxy-lyase (EC 4.1.1.44), no gene assigned.
- H2O + 5-oxo-4,5-dihydro-2-furylacetate <-> H(+) + 3-oxoadipate in the intracellular. 4-carboxymethylbut-3-en-4-olide enol-lactonohydrolase (EC 3.1.1.24), no gene assigned.